Lysine degradation - Haemophilus influenzae 86-028NP (nontypeable)
KEGG pathway hit00310
Organism: Haemophilus influenzae 86-028NP (nontypeable) (Prokaryotes > Bacteria > other Gammaproteobacteria > Haemophilus)
Genes are placed on KEGG's reference pathway by orthology. The organism may not use every step.
Class: Metabolism > Amino acid metabolism

[Reactions]
  Acetoacetyl-CoA => Acetyl-CoA. 2 Acetyl-CoA <=> CoA + Acetoacetyl-CoA (R00238, EC 2.3.1.9). Catalysed by acetyl-CoA C-acetyltransferase: atoB (NTHI0932).
  (R)-2-Hydroxyglutarate <=> 2-Oxoglutarate (R13036, EC 1.1.-.-). Catalysed by (R)-2-hydroxyglutarate dehydrogenase: NTHI1331.
  [Dihydrolipoyllysine-residue succinyltransferase] S-glutaryldihydrolipoyllysine => Glutaryl-CoA. Glutaryl-CoA + Enzyme N6-(dihydrolipoyl)lysine <=> CoA + [Dihydrolipoyllysine-residue succinyltransferase] S-glutaryldihydrolipoyllysine (R02571, EC 2.3.1.61). Catalysed by 2-oxoglutarate dehydrogenase E2 component (dihydrolipoamide succinyltransferase): sucB (NTHI1963).
  Enzyme N6-(dihydrolipoyl)lysine => Enzyme N6-(lipoyl)lysine. Enzyme N6-(dihydrolipoyl)lysine + NAD+ <=> Enzyme N6-(lipoyl)lysine + NADH + H+ (R07618, EC 1.8.1.4). Catalysed by dihydrolipoyl dehydrogenase: lpdA (NTHI1935).
  Acetoacetate + Butanoyl-CoA => Acetoacetyl-CoA. Butanoyl-CoA + Acetoacetate <=> Butanoic acid + Acetoacetyl-CoA (R01365, EC 2.8.3.9). Catalysed by acetate CoA/acetoacetate CoA-transferase alpha subunit: atoD (NTHI0935); acetate CoA/acetoacetate CoA-transferase beta subunit: atoA (NTHI0934).

[Compounds on the reference map, across all species]
Acetyl-CoA; 2-Oxoglutarate; Glycine; Succinate; L-Lysine; Thiamin diphosphate; Butanoyl-CoA; Acetoacetate; 2-Oxoadipate; Acetoacetyl-CoA; L-Pipecolate; 5-Aminopentanoate; N6-(L-1,3-Dicarboxypropyl)-L-lysine; (S)-2,3,4,5-Tetrahydropyridine-2-carboxylate; Carnitine; Glutarate; Glutaryl-CoA; D-Lysine; Crotonoyl-CoA; L-2-Aminoadipate; 5-Aminopentanamide; (R)-2-Hydroxyglutarate; (3S)-3,6-Diaminohexanoate; (S)-3-Hydroxybutanoyl-CoA; 4-Trimethylammoniobutanal; 4-Trimethylammoniobutanoate; (3S,5S)-3,5-Diaminohexanoate; Procollagen 5-hydroxy-L-lysine; (3S)-3-Hydroxy-N6,N6,N6-trimethyl-L-lysine; Cadaverine; Protein lysine; N6-Acetyl-L-lysine; 5-Acetamidopentanoate; (S)-2-Hydroxyglutarate; 6-Amino-2-oxohexanoate; 5-Oxopentanoate; 5-Phosphooxy-L-lysine; (S)-5-Amino-3-oxohexanoic acid; N6,N6,N6-Trimethyl-L-lysine; D-Lysopine; L-2-Aminoadipate 6-semialdehyde; Delta1-Piperideine-2-carboxylate; 5-(D-Galactosyloxy)-L-lysine-procollagen; (2R,5S)-2,5-Diaminohexanoate; L-3-Aminobutyryl-CoA; Protein N6-methyl-L-lysine; Protein N6,N6-dimethyl-L-lysine; Protein N6,N6,N6-trimethyl-L-lysine; 6-Acetamido-2-oxohexanoate; 2-Amino-5-oxohexanoate; [Dihydrolipoyllysine-residue succinyltransferase] S-glutaryldihydrolipoyllysine; 5-Aminopentanal; Enzyme N6-(lipoyl)lysine; Enzyme N6-(dihydrolipoyl)lysine; L-Hydroxylysine; 4-Carboxy-1-hydroxybutyryl-ThPP

[Related pathways]
  Citrate cycle (TCA cycle); Lysine biosynthesis; Biotin metabolism
